Path2Models BMID000000140556: Aminoacyl-tRNA biosynthesis
Organism: Thermus thermophilus (strain HB27 / ATCC BAA-163 / DSM 7039)
26 reactions and 54 genes.
The model assigns no subsystems; reactions are grouped by the KEGG pathway of their KEGG reaction, so a group may be only a fragment of its pathway. Arrows are two-way because the pipeline did not curate directions.

1. 10-Formyltetrahydrofolate:L-methionyl-tRNA N-formyltransferase, EC 2.1.2.9
   (6S)-5,6,7,8-tetrahydrofolate + N-formylmethionyl-tRNA(fMet) ⇌ 10-formyltetrahydrofolate(2-) + Met-tRNA(Met)  (intracellular)
   Genes: TTC1663

2. L-Methionine:tRNAMet ligase (AMP-forming), EC 6.1.1.10
   H(+) + diphosphate(3-) + AMP + Met-tRNA(Met) ⇌ ATP + L-methionine zwitterion + tRNA(Met)  (intracellular)
   Genes: TTC0931 or MetaCyc_GCAT_943_MONOMER

3. L-Cysteine:tRNA(Cys) ligase (AMP-forming), EC 6.1.1.16
   H(+) + ATP + L-cysteine zwitterion + tRNA(Cys) ⇌ diphosphate(3-) + AMP + L-cysteinyl-tRNA(Cys)  (intracellular)
   Genes: TTC0537 or MetaCyc_GCAT_95_MONOMER or MetaCyc_GCAT_549_MONOMER

4. L-glutamate:tRNA(Glu) ligase (AMP-forming), EC 6.1.1.17, 6.1.1.24
   ATP + L-glutamate + tRNA(Glu) ⇌ diphosphate(3-) + AMP + L-glutamyl-tRNA(Glu)  (intracellular)
   Genes: TTC0070 or MetaCyc_GCAT_70_MONOMER

5. Glu-tRNA(Gln):L-glutamine amido-ligase(ADP-forming), EC 6.3.5.7
   H2O + ATP + L-glutamine zwitterion + L-glutamyl-tRNA(Glu) ⇌ 2 H(+) + ADP + L-glutamate + Gln-tRNA(Gln) + phosphate  (intracellular)
   Genes: TTC0205 or TTC0521 or TTC1620 or MetaCyc_GCAT_209_MONOMER or MetaCyc_GCAT_533_MONOMER or MetaCyc_GCAT_1649_MONOMER

6. L-Glutamine:tRNA(Gln) ligase (AMP-forming), EC 6.1.1.18
   H(+) + diphosphate(3-) + AMP + Gln-tRNA(Gln) ⇌ ATP + L-glutamine zwitterion + tRNA(Gln)  (intracellular)
   Genes: TTC0181 or MetaCyc_GCAT_185_MONOMER

7. Asp-tRNA(Asn):L-glutamine amido-ligase (ADP-forming), EC 6.3.5.6
   H2O + ATP + L-glutamine zwitterion + L-aspartyl-tRNA(Asn) ⇌ 2 H(+) + ADP + L-glutamate + Asn-tRNA(Asn) + phosphate  (intracellular)
   Genes: TTC0205 or TTC0521 or TTC1620

8. L-Asparagine:tRNA(Asn) ligase (AMP-forming), EC 6.1.1.22
   H(+) + diphosphate(3-) + AMP + Asn-tRNA(Asn) ⇌ L-asparagine zwitterion + ATP + tRNA(Asn)  (intracellular)
   Genes: TTC0356 or MetaCyc_GCAT_365_MONOMER

9. L-Aspartate:tRNAAsp ligase (AMP-forming), EC 6.1.1.-, 6.1.1.23
   ATP + L-aspartate(1-) + tRNA(Asn) ⇌ diphosphate(3-) + AMP + L-aspartyl-tRNA(Asn)  (intracellular)
   Genes: TTC1087

10. L-Aspartate:tRNA(Asp) ligase (AMP-forming), EC 6.1.1.12, 6.1.1.23
   ATP + L-aspartate(1-) + tRNA(Asp) ⇌ diphosphate(3-) + AMP + L-aspartyl-tRNA(Asn)  (intracellular)
   Genes: TTC0359 or TTC1087 or MetaCyc_GCAT_368_MONOMER or MetaCyc_GCAT_1099_MONOMER

11. L-Isoleucine:tRNA(Ile) ligase (AMP-forming), EC 6.1.1.5
   H(+) + diphosphate(3-) + AMP + L-isoleucyl-tRNA(Ile) ⇌ L-isoleucine zwitterion + ATP + tRNA(Ile)  (intracellular)
   Genes: TTC0702 or MetaCyc_GCAT_716_MONOMER

12. L-Histidine:tRNA(His) ligase (AMP-forming), EC 6.1.1.21
   H(+) + diphosphate(3-) + AMP + L-histidyl-tRNA(His) ⇌ L-histidine zwitterion + ATP + tRNA(His)  (intracellular)
   Genes: TTC0360 or MetaCyc_GCAT_369_MONOMER or MetaCyc_GCAT_1905_MONOMER

13. L-Phenylalanine:tRNA(Ala) ligase (AMP-forming), EC 6.1.1.20
   H(+) + diphosphate(3-) + AMP + L-phenylalanyl-tRNA(Phe) ⇌ ATP + tRNA(Phe) + L-phenylalanine  (intracellular)
   Genes: TTC1594 or TTC1595 or MetaCyc_GCAT_1620_MONOMER or MetaCyc_GCAT_1621_MONOMER

14. L-Arginine:tRNA(Arg) ligase (AMP-forming), EC 6.1.1.19
   2 H(+) + diphosphate(3-) + AMP + Arg-tRNA(Arg) ⇌ ATP + L-argininium(1+) + tRNA(Arg)  (intracellular)
   Genes: TTC1906 or MetaCyc_GCAT_1949_MONOMER

15. glycine:tRNA(Gly) ligase (AMP-forming), EC 6.1.1.14
   H(+) + diphosphate(3-) + AMP + glycyl-tRNA(Gly) ⇌ glycine + ATP + tRNA(Gly)  (intracellular)
   Genes: TTC0175 or MetaCyc_GCAT_179_MONOMER

16. L-Serine:tRNA(Ser) ligase (AMP-forming), EC 6.1.1.11
   H(+) + diphosphate(3-) + AMP + L-seryl-tRNA(Ser) ⇌ ATP + L-serine + tRNA(Ser)  (intracellular)
   Genes: TTC0520 or MetaCyc_GCAT_532_MONOMER

17. L-serine:tRNASec ligase (AMP-forming), EC 6.1.1.11
   H(+) + ATP + L-serine + tRNA(Sec) ⇌ diphosphate(3-) + AMP + L-seryl-tRNA(Sec)  (intracellular)
   Genes: TTC0520 or MetaCyc_GCAT_532_MONOMER

18. L-Valine:tRNAVal ligase (AMP-forming), EC 6.1.1.9
   H(+) + diphosphate(3-) + AMP + L-valyl-tRNA(Val) ⇌ L-valine zwitterion + ATP + tRNA(Val)  (intracellular)
   Genes: TTC0805 or MetaCyc_GCAT_817_MONOMER

19. L-Alanine:tRNA(Ala) ligase (AMP-forming), EC 6.1.1.7
   H(+) + diphosphate(3-) + AMP + Ala-tRNA(Ala) ⇌ ATP + L-alanine zwitterion + tRNA(Ala)  (intracellular)
   Genes: TTC1480 or MetaCyc_GCAT_1887_MONOMER or MetaCyc_GCAT_1501_MONOMER

20. L-Lysine:tRNALys ligase (AMP-forming), EC 6.1.1.6
   H(+) + ATP + L-lysinium(1+) + MNXM95609 ⇌ diphosphate(3-) + AMP + L-lysyl-tRNA(Lys)  (intracellular)
   Genes: TTC0679 or MetaCyc_GCAT_693_MONOMER

21. L-Leucine:tRNA(Leu) ligase (AMP-forming), EC 6.1.1.4
   H(+) + diphosphate(3-) + AMP + Leu-tRNA(Leu) ⇌ L-leucine zwitterion + ATP + tRNA(Leu)  (intracellular)
   Genes: TTC1825 or MetaCyc_GCAT_1864_MONOMER

22. L-Threonine:tRNA(Thr) ligase (AMP-forming), EC 6.1.1.3
   H(+) + diphosphate(3-) + AMP + L-threonyl-tRNA(Thr) ⇌ L-threonine zwitterion + ATP + tRNA(Thr)  (intracellular)
   Genes: TTC1516 or MetaCyc_GCAT_1537_MONOMER

23. L-Tryptophan -tRNA(Trp) ligase (AMP-forming), EC 6.1.1.2
   H(+) + diphosphate(3-) + AMP + L-tryptophyl-tRNA(Trp) ⇌ ATP + tRNA(Trp) + L-tryptophan zwitterion  (intracellular)
   Genes: TTC0864 or MetaCyc_GCAT_875_MONOMER

24. L-Tyrosine:tRNA(Tyr) ligase (AMP-forming), EC 6.1.1.1
   H(+) + diphosphate(3-) + AMP + L-tyrosyl-tRNA(Tyr) ⇌ ATP + L-tyrosine zwitterion + tRNA(Tyr)  (intracellular)
   Genes: TTC1033 or MetaCyc_GCAT_1045_MONOMER

25. L-proline:tRNA(Pro) ligase (AMP-forming), EC 6.1.1.15
   H(+) + diphosphate(3-) + AMP + L-prolyl-tRNA(Pro) ⇌ L-proline + ATP + tRNA(Pro)  (intracellular)
   Genes: TTC1889 or MetaCyc_GCAT_1930_MONOMER

26. L-Glutamate:tRNA(Gln) ligase (AMP-forming), EC 6.1.1.24
   H(+) + ATP + tRNA(Gln) + L-glutamate ⇌ diphosphate(3-) + AMP + L-glutamyl-tRNA(Glu)  (intracellular)
   Genes: MetaCyc_GCAT_70_MONOMER

Genes: TTC1663, TTC0070, MetaCyc_GCAT_70_MONOMER, TTC0702, MetaCyc_GCAT_716_MONOMER, TTC0356, MetaCyc_GCAT_365_MONOMER, TTC0360, MetaCyc_GCAT_369_MONOMER, MetaCyc_GCAT_1905_MONOMER, TTC1594, TTC1595, MetaCyc_GCAT_1620_MONOMER, MetaCyc_GCAT_1621_MONOMER, TTC1906, MetaCyc_GCAT_1949_MONOMER, TTC0181, MetaCyc_GCAT_185_MONOMER, TTC0537, MetaCyc_GCAT_95_MONOMER, MetaCyc_GCAT_549_MONOMER, TTC0175, MetaCyc_GCAT_179_MONOMER, TTC0359, TTC1087, MetaCyc_GCAT_368_MONOMER, MetaCyc_GCAT_1099_MONOMER, TTC0520, MetaCyc_GCAT_532_MONOMER, TTC0931, MetaCyc_GCAT_943_MONOMER, TTC0805, MetaCyc_GCAT_817_MONOMER, TTC1480, MetaCyc_GCAT_1887_MONOMER, MetaCyc_GCAT_1501_MONOMER, TTC0679, MetaCyc_GCAT_693_MONOMER, TTC1825, MetaCyc_GCAT_1864_MONOMER, TTC1516, MetaCyc_GCAT_1537_MONOMER, TTC0864, MetaCyc_GCAT_875_MONOMER, TTC1033, MetaCyc_GCAT_1045_MONOMER, TTC1889, MetaCyc_GCAT_1930_MONOMER, TTC0205, TTC0521, TTC1620, MetaCyc_GCAT_209_MONOMER, MetaCyc_GCAT_533_MONOMER, MetaCyc_GCAT_1649_MONOMER